Cysteine and methionine metabolism - Capnocytophaga sp. oral taxon 323
KEGG pathway col00270
Organism: Capnocytophaga sp. oral taxon 323 (Prokaryotes > Bacteria > Bacteroidota > Capnocytophaga)
Derived from the reference map by orthology, which does not show that the pathway is active here.
Class: Metabolism > Amino acid metabolism

Cysteine biosynthesis, serine => cysteine (module M00021, complete in this genome)
1) L-Serine <=> O-Acetyl-L-serine. L-Serine + Acetyl-CoA <=> O-Acetyl-L-serine + CoA (R00586, EC 2.3.1.30). Catalysed by serine O-acetyltransferase: AM608_01595.
2) O-Acetyl-L-serine + Hydrogen sulfide => L-Cysteine. O-Acetyl-L-serine + Hydrogen sulfide <=> L-Cysteine + Acetate (R00897, EC 2.5.1.47). Catalysed by cysteine synthase: AM608_01600.

Methionine biosynthesis, aspartate => homoserine => methionine (module M00017, partly present)
1) L-Aspartate => 4-Phospho-L-aspartate. ATP + L-Aspartate <=> ADP + 4-Phospho-L-aspartate (R00480, EC 2.7.2.4). Catalysed by aspartate kinase: AM608_04980; bifunctional aspartokinase / homoserine dehydrogenase 1: AM608_05580.
2) 4-Phospho-L-aspartate => L-Aspartate 4-semialdehyde. L-Aspartate 4-semialdehyde + Orthophosphate + NADP+ <=> 4-Phospho-L-aspartate + NADPH + H+ (R02291, EC 1.2.1.11). Catalysed by aspartate-semialdehyde dehydrogenase: AM608_01800.
3) L-Aspartate 4-semialdehyde <=> L-Homoserine. L-Homoserine + NAD+ <=> L-Aspartate 4-semialdehyde + NADH + H+ (R01773, EC 1.1.1.3). Catalysed by bifunctional aspartokinase / homoserine dehydrogenase 1: AM608_05580. Alternatively: L-Homoserine + NADP+ <=> L-Aspartate 4-semialdehyde + NADPH + H+ (R01775, EC 1.1.1.3). Catalysed by bifunctional aspartokinase / homoserine dehydrogenase 1: AM608_05580.
4) L-Homoserine <=> O-Succinyl-L-homoserine. Succinyl-CoA + L-Homoserine <=> CoA + O-Succinyl-L-homoserine (R01777, EC 2.3.1.46). Catalysed by homoserine O-acetyltransferase/O-succinyltransferase: AM608_05570.
5) O-Succinyl-L-homoserine => L-Cystathionine. Reaction R03260. No gene is listed for this step.
6) From the product of step 3: L-Homoserine => O-Phospho-L-homoserine. Reaction R01771. No gene is listed for this step.
7) O-Phospho-L-homoserine => L-Cystathionine. Reaction R13363. No gene is listed for this step.
8) L-Cystathionine => L-Homocysteine. L-Cystathionine + H2O <=> L-Homocysteine + Ammonia + Pyruvate (R01286, EC 4.4.1.13). Catalysed by cysteine-S-conjugate beta-lyase: AM608_04015.
9) L-Homocysteine => L-Methionine. 5-Methyltetrahydropteroyltri-L-glutamate + L-Homocysteine <=> Tetrahydropteroyltri-L-glutamate + L-Methionine (R04405, EC 2.1.1.14). Catalysed by 5-methyltetrahydropteroyltriglutamate--homocysteine methyltransferase: AM608_01130.

Cysteine biosynthesis, methionine => cysteine (module M00609, partly present)
1) L-Methionine => S-Adenosyl-L-methionine. Orthophosphate + Diphosphate + S-Adenosyl-L-methionine <=> ATP + L-Methionine + H2O (R00177, EC 2.5.1.6). Catalysed by S-adenosylmethionine synthetase: AM608_04925.
2) S-Adenosyl-L-methionine => S-Adenosyl-L-homocysteine. Reaction R10404. No gene is listed for this step.
3) S-Adenosyl-L-homocysteine => S-Ribosyl-L-homocysteine. S-Adenosyl-L-homocysteine + H2O <=> S-Ribosyl-L-homocysteine + Adenine (R00194, EC 3.2.2.9). Catalysed by adenosylhomocysteine nucleosidase: AM608_03455.
4) S-Ribosyl-L-homocysteine => L-Homocysteine. S-Ribosyl-L-homocysteine <=> (S)-4,5-Dihydroxypentane-2,3-dione + L-Homocysteine (R01291, EC 4.4.1.21). Catalysed by S-ribosylhomocysteine lyase: AM608_08900.
5) L-Homocysteine => L-Cystathionine. Reaction R10305. No gene is listed for this step.
6) L-Cystathionine <=> L-Cysteine. L-Cystathionine + H2O <=> L-Cysteine + Ammonia + 2-Oxobutanoate (R01001, EC 4.4.1.1). Catalysed by cystathionine gamma-lyase / homocysteine desulfhydrase: AM608_00910.

Further reactions
5'-Methylthioadenosine => 5-Methylthio-D-ribose. 5'-Methylthioadenosine + H2O <=> Adenine + 5-Methylthio-D-ribose (R01401, EC 3.2.2.9). Catalysed by adenosylhomocysteine nucleosidase: AM608_03455.
L-Serine + L-Homocysteine => L-Cystathionine. L-Serine + L-Homocysteine <=> L-Cystathionine + H2O (R01290, EC 4.2.1.22). Catalysed by cystathionine beta-synthase: AM608_01635.
L-Homoserine => O-Acetyl-L-homoserine. Acetyl-CoA + L-Homoserine <=> CoA + O-Acetyl-L-homoserine (R01776, EC 2.3.1.31). Catalysed by homoserine O-acetyltransferase/O-succinyltransferase: AM608_05570.
2-Oxobutanoate <=> (S)-2-Aminobutanoate. (S)-2-Aminobutanoate + 2-Oxoglutarate <=> 2-Oxobutanoate + L-Glutamate (R10991, EC 2.6.1.42). Catalysed by branched-chain amino acid aminotransferase: AM608_00405, AM608_06475.
L-Cysteine <=> Pyruvate. L-Cysteine + H2O <=> Hydrogen sulfide + Pyruvate + Ammonia (R00782, EC 4.4.1.1, 4.4.1.13). Catalysed by cysteine-S-conjugate beta-lyase: AM608_04015; cystathionine gamma-lyase / homocysteine desulfhydrase: AM608_00910.
3-Sulfino-L-alanine => 3-Sulfinylpyruvate. 3-Sulfino-L-alanine + 2-Oxoglutarate <=> 3-Sulfinylpyruvate + L-Glutamate (R02619, EC 2.6.1.1). Catalysed by aspartate aminotransferase: AM608_02770.
L-Cysteine <=> Mercaptopyruvate. L-Cysteine + 2-Oxoglutarate <=> Mercaptopyruvate + Glutamate (R00896, EC 2.6.1.1). Catalysed by aspartate aminotransferase: AM608_02770.
L-Cysteate <=> 3-Sulfopyruvate. L-Cysteate + 2-Oxoglutarate <=> 3-Sulfopyruvate + L-Glutamate (R02433, EC 2.6.1.1). Catalysed by aspartate aminotransferase: AM608_02770.
L-Cystine => Thiocysteine. L-Cystine + H2O <=> Pyruvate + Ammonia + Thiocysteine (R02408, EC 4.4.1.1, 4.4.1.13). Catalysed by cysteine-S-conjugate beta-lyase: AM608_04015; cystathionine gamma-lyase / homocysteine desulfhydrase: AM608_00910.
L-Serine => Dehydroalanine. L-Serine <=> Dehydroalanine + H2O (R00590, EC 4.3.1.17). Catalysed by L-serine dehydratase: AM608_03075.
O-Phospho-L-serine <=> 3-Phosphonooxypyruvate. O-Phospho-L-serine + 2-Oxoglutarate <=> 3-Phosphonooxypyruvate + L-Glutamate (R04173, EC 2.6.1.52). Catalysed by phosphoserine aminotransferase: AM608_02320.
3-Phosphonooxypyruvate <=> 3-Phospho-D-glycerate. 3-Phospho-D-glycerate + NAD+ <=> 3-Phosphonooxypyruvate + NADH + H+ (R01513, EC 1.1.1.95). Catalysed by D-3-phosphoglycerate dehydrogenase / 2-oxoglutarate reductase: AM608_00780, AM608_01200.
O-Phospho-L-serine => L-Cysteine. O-Phospho-L-serine + Hydrogen sulfide <=> L-Cysteine + Orthophosphate (R07274, EC 2.5.1.47). Catalysed by cysteine synthase: AM608_01600.
(2R)-3-Sulfolactate <=> 3-Sulfopyruvate. (2R)-3-Sulfolactate + NAD+ <=> 3-Sulfopyruvate + NADH + H+ (R07136, EC 1.1.1.37). Catalysed by malate dehydrogenase: AM608_00930.

Modules complete in this genome
Cysteine biosynthesis, serine => cysteine (M00021)
